One subsystem of Path2Models BMID000000141565, a genome-scale metabolic model of Treponema succinifaciens (strain ATCC 33096 / DSM 2489 / 6091): 21 reactions and 26 genes.
The model assigns no subsystems; reactions are grouped by the KEGG pathway of their KEGG reaction, so a group may be only a fragment of its pathway. Arrows are two-way because the pipeline did not curate directions.

1. alpha-D-Glucose 6-phosphate ketol-isomerase, EC 5.3.1.9
   beta-D-fructofuranose 6-phosphate(2-) ⇌ alpha-D-glucose 6-phosphate(2-)  (intracellular)
   Genes: TRESU_RS04990 or MetaCyc_GHSS_997_MONOMER
   KEGG R02740

2. alpha-D-Glucose 1-phosphate 1,6-phosphomutase, EC 5.4.2.10, 5.4.2.2, 5.4.2.5, 5.4.2.6, 5.4.2.8
   alpha-D-glucose 6-phosphate(2-) ⇌ alpha-D-glucose 1-phosphate(2-)  (intracellular)
   Genes: TRESU_RS10485 or MetaCyc_GHSS_647_MONOMER or MetaCyc_GHSS_2103_MONOMER or MetaCyc_GHSS_2210_MONOMER
   KEGG R00959

3. ATP:alpha-D-glucose-1-phosphate adenylyltransferase, EC 2.7.7.27
   H(+) + ATP + alpha-D-glucose 1-phosphate(2-) ⇌ diphosphate(3-) + ADP-D-glucose  (intracellular)
   Genes: TRESU_RS07200 or MetaCyc_GHSS_1441_MONOMER
   KEGG R00948

4. ADP-glucose:1,4-alpha-D-glucan 4-alpha-D-glucosyltransferase, EC 2.4.1.21
   linear maltodextrin + ADP ⇌ ADP-D-glucose + linear maltodextrin  (intracellular)
   Genes: TRESU_RS06220 or TRESU_RS06925
   KEGG R02421, R06049

5. 1,4-alpha-D-Glucan:orthophosphate alpha-D-glucosyltransferase, EC 2.4.1.1
   linear maltodextrin + alpha-D-glucose 1-phosphate(2-) ⇌ starch + phosphate  (intracellular)
   Genes: TRESU_RS04255
   KEGG R02111, R06185

6. 1,4-alpha-D-Glucan glucanohydrolase, EC 3.2.1.1
   starch ⇌ starch + H2O  (intracellular)
   Genes: TRESU_RS07040
   KEGG R02108, R06209

7. R09995
   alpha,alpha-trehalose ⇌ starch  (intracellular)
   Genes: glgX
   KEGG R09995

8. 1,4-alpha-D-Glucan:1,4-alpha-D-glucan 4-alpha-D-glycosyltransferase, EC 2.4.1.25
   maltose ⇌ D-glucopyranose + linear maltodextrin  (intracellular)
   Genes: TRESU_RS02485 or malQ or TRESU_RS07045
   KEGG R05196, R06069

9. ATP:alpha-D-glucose 6-phosphotransferase, EC 2.7.1.1, 2.7.1.2
   H(+) + alpha-D-glucose 6-phosphate(2-) + ADP ⇌ ATP + alpha-D-glucose  (intracellular)
   Genes: TRESU_RS07970 or MetaCyc_GHSS_1598_MONOMER
   KEGG R01786

10. sucrose alpha-glucohydrolase, EC 3.2.1.20, 3.2.1.21, 3.2.1.22, 3.2.1.26, 3.2.1.48
   sucrose + H2O ⇌ beta-D-fructofuranose + alpha-D-glucose  (intracellular)
   Genes: TRESU_RS07045 or TRESU_RS04725
   KEGG R00802, R06088

11. D-Glucoside glucohydrolase, EC 3.2.1.21
   H2O + D-glucoside ⇌ a primary alcohol + alpha-D-glucose  (intracellular)
   Genes: TRESU_RS02055
   KEGG R03527

12. maltose glucohydrolase, EC 3.2.1.20
   maltose + H2O ⇌ 2 alpha-D-glucose  (intracellular)
   Genes: TRESU_RS07045 or TRESU_RS02485 or malQ
   KEGG R00028, R06084

13. alpha-D-Glucose 6-phosphate phosphohydrolase, EC 3.1.3.9
   H2O + alpha-D-glucose 6-phosphate(2-) ⇌ phosphate + alpha-D-glucose  (intracellular)
   Genes: TRESU_RS07970
   KEGG R01788

14. ATP:D-fructose 6-phosphotransferase, EC 2.7.1.1, 2.7.1.4
   H(+) + ADP + beta-D-fructofuranose 6-phosphate(2-) ⇌ beta-D-fructofuranose + ATP  (intracellular)
   Genes: TRESU_RS07970 or TRESU_RS04730
   KEGG R00760, R00867

15. Sucrose 6-phosphate fructohydrolase, EC 3.2.1.26, 3.2.1.-
   H2O + Sucrose 6-phosphate ⇌ beta-D-fructofuranose + alpha-D-glucose 6-phosphate(2-)  (intracellular)
   Genes: TRESU_RS04725
   KEGG R03921

16. UDP-glucose:NAD+ 6-oxidoreductase, EC 1.1.1.22
   H2O + UDP-D-glucose(2-) + 2 NAD(+) ⇌ 3 H(+) + 2 NADH(2-) + UDP-alpha-D-glucuronate(3-)  (intracellular)
   Genes: TRESU_RS07100 or MetaCyc_GHSS_1421_MONOMER
   KEGG R00286

17. UDP-glucuronate 4-epimerase, EC 5.1.3.6
   UDP-alpha-D-galacturonate ⇌ UDP-alpha-D-glucuronate(3-)  (intracellular)
   Genes: MetaCyc_GHSS_1570_MONOMER
   KEGG R01385

18. cellobiose glucohydrolase, EC 3.2.1.21
   H2O + cellobiose ⇌ 2 beta-D-glucose  (intracellular)
   Genes: TRESU_RS02055
   KEGG R00026

19. 1,4-beta-D-Glucan glucohydrolase, EC 3.2.1.21
   H2O + Cellulose ⇌ beta-D-glucose + Cellulose  (intracellular)
   Genes: TRESU_RS02055
   KEGG R02887, R06077

20. beta-D-Glucose 1-phosphate 1,6-phosphomutase, EC 5.4.2.6
   beta-D-glucose 1-phosphate(2-) ⇌ beta-D-glucose 6-phosphate(2-)  (intracellular)
   Genes: MetaCyc_GHSS_1248_MONOMER
   KEGG R02728

21. D-xylose xylohydrolase, EC 3.2.1.37
   H2O + 1,4-beta-D-Xylan ⇌ D-xylose + 1,4-beta-D-Xylan  (intracellular)
   Genes: TRESU_RS00275
   KEGG R01433, R06203

Subsystem: Starch and sucrose metabolism